Coenzyme A Biosynthesis in Campylobacter jejuni subsp. jejuni
Subsystem of Campylobacter_jejuni_subsp._jejuni_84-25_SEED_model (yw595/SEED), a genome-scale metabolic model of Campylobacter jejuni subsp. jejuni. It holds 10 reactions and 8 genes.

- H2O + 3-Methyl-2-oxobutanoate + 5-10-Methylenetetrahydrofolate ⇌ Tetrahydrofolate + 2-Dehydropantoate in the cytosol. 5,10-Methylenetetrahydrofolate:3-methyl-2-oxobutanoate (EC 2.1.2.11), encoded by peg.263.
- NADP + Pantoate ⇌ NADPH + H+ + 2-Dehydropantoate in the cytosol. (R)-Pantoate:NADP+ 2-oxidoreductase (EC 1.1.1.169), encoded by peg.1552.
- L-Aspartate + H+ → CO2 + beta-Alanine in the cytosol. L-Aspartate 1-carboxy-lyase (EC 4.1.1.15), encoded by peg.265.
- ATP + beta-Alanine + Pantoate → PPi + AMP + PAN in the cytosol. (R)-Pantoate:beta-alanine ligase (AMP-forming) (EC 6.3.2.1), encoded by peg.264.
- ATP + PAN ⇌ ADP + 4-phosphopantothenate in the cytosol. ATP:pantothenate 4'-phosphotransferase (EC 2.7.1.33), encoded by peg.168.
- ATP + L-Cysteine + 4-phosphopantothenate → PPi + AMP + (R)-4'-Phosphopantothenoyl-L-cysteine in the cytosol. (R)-4'-Phosphopantothenate:L-cysteine ligase (EC 6.3.2.5), encoded by peg.528.
- H+ + (R)-4'-Phosphopantothenoyl-L-cysteine → CO2 + Phosphopantetheine in the cytosol. N-[(R)-4'-Phosphopantothenoyl]-L-cysteine carboxy-lyase (EC 4.1.1.36), encoded by peg.528.
- ATP + Phosphopantetheine ⇌ PPi + Dephospho-CoA in the cytosol. ATP:pantetheine-4'-phosphate adenylyltransferase (EC 2.7.7.3), encoded by peg.582.
- ATP + Dephospho-CoA → ADP + CoA in the cytosol. ATP:dephospho-CoA 3'-phosphotransferase (EC 2.7.1.24), encoded by peg.789.
- CTP + L-Cysteine + 4-phosphopantothenate → PPi + CMP + (R)-4'-Phosphopantothenoyl-L-cysteine in the cytosol. phosphopantothenate-cysteine ligase (EC 6.3.2.5), encoded by peg.528.